AGORA2 Cutibacterium acnes HL001PA1: Squalene and cholesterol synthesis
Organism: Cutibacterium acnes HL001PA1
3 reactions and 5 genes.

- (R)-5-Diphosphomevalonate + ATP → ADP + CO2 + Isopentenyl diphosphate + phosphate in the cytosol. Diphosphomevalonate Decarboxylase, Cytosol, encoded by WP_002533258.1.
- Isopentenyl diphosphate ⇌ Dimethylallyl diphosphate in the cytosol. Isopentenyl-Diphosphate D-Isomerase (EC 5.3.3.2), encoded by HMPREF9603_RS10125 or WP_002514542.1.
- Farnesyl diphosphate ⇌ alpha-Farnesene + Diphosphate in the cytosol. (2E,6E)-farnesyl-diphosphate diphosphate-lyase(alpha-farnesene-forming), encoded by WP_002513531.1 or HMPREF9603_RS06185.

Genes: WP_002533258.1, WP_002513531.1, HMPREF9603_RS06185, HMPREF9603_RS10125, WP_002514542.1